One subsystem of AGORA2 Escherichia coli O104 H4 str 11 4404, a genome-scale metabolic model of Escherichia coli O104 H4 str 11 4404, version 2.01: 21 reactions and 23 genes.

1. Lysine biosynthesis AAA pathway 2/AcetylCoA to Lysine
   N2-Acetyl-L-aminoadipyl-delta-phosphate + NADPH -> N2-Acetyl-L-aminoadipate semialdehyde + NADP+ + phosphate  (cytosol)
   Genes: WP_000799956.1 or EUHG_RS14960 or WP_001289162.1

2. N2-(D-1-carboxylethyl)-L-lysine:NADP+ oxidoreductase (L-lysine-forming)
   H2O + Lysopine + NADP+ <-> H+ + L-lysine + NADPH + Pyruvate  (cytosol)
   Genes: WP_001295331.1 or EUHG_RS07615

3. Lysine 2,3-aminomutase (EC 5.4.3.2)
   L-lysine <-> (3S)-3,6-Diaminohexanoate  (cytosol)
   Genes: EUHG_RS10815

4. lysine decarboxylase, EC 4.1.1.18
   H+ + L-lysine -> 1,5-Diaminopentane + CO2  (cytosol)
   Genes: (WP_000978647.1 or WP_001295380.1) or EUHG_RS11040 or EUHG_RS08655

5. Cadaverine aminotranferase
   1,5-Diaminopentane + 2-Oxoglutarate -> L-glutamate + H2O + H+ + Piperideine  (cytosol)

6. 5-aminopentanoate:2-oxoglutarate aminotransferase, EC 2.6.1.48
   5-Aminopentanoate + 2-Oxoglutarate <-> L-glutamate + 5-Oxopentanoate  (cytosol)

7. succinyldiaminopimelate transaminase, EC 2.6.1.17
   2-Oxoglutarate + N-Succinyl-LL-2,6-diaminoheptanedioate <-> L-glutamate + N-Succinyl-2-L-amino-6-oxoheptanedioate  (cytosol)
   Genes: 1068614.3.2071_8.peg

8. glutarate-semialdehyde:NAD+ oxidoreductase, EC 1.2.1.20
   H2O + NAD+ + 5-Oxopentanoate <-> Glutarate + 2 H+ + NADH  (cytosol)

9. glutaryl-CoA synthetase, EC 6.2.1.6
   ATP + CoA + Glutarate -> ADP + glutaryl-CoA(5-) + phosphate  (cytosol)

10. Piperideine dehydrogenase, EC 1.5.1
   2 H2O + NAD+ + Piperideine -> 5-Aminopentanoate + H+ + NADH  (cytosol)

11. Lysine racemase
   L-lysine <-> D-lysine  (cytosol)
   Genes: EUHG_RS20685 or EUHG_RS12490

12. D-2,6-Diaminohexanoic acid 5,6-aminomutase
   D-lysine <-> 2,5-Diaminohexanoate  (cytosol)
   Genes: WP_000045290.1

13. 4-hydroxy-tetrahydrodipicolinate synthase
   L-Aspartate 4-semialdehyde + Pyruvate <-> 4-hydroxy-tetrahydrodipicolinate + H2O + H+  (cytosol)
   Genes: 1068614.3.1097.peg

14. 4-hydroxy-tetrahydrodipicolinate reductase
   4-hydroxy-tetrahydrodipicolinate + H+ + NADH <-> H2O + NAD+ + 2,3,4,5-Tetrahydrodipicolinate  (cytosol)
   Genes: 1068614.3.3331.peg

15. tetrahydrodipicolinate succinylase, EC 2.3.1.117
   H2O + Succinyl-CoA + 2,3,4,5-Tetrahydrodipicolinate -> CoA + N-Succinyl-2-L-amino-6-oxoheptanedioate  (cytosol)
   Genes: 1068614.3.3472.peg

16. N-acetyl-L,L-diaminopimelate deacetylase, EC 3.5.1.47
   H2O + N6-Acetyl-LL-2,6-diaminoheptanedioate <-> LL-2,6-Diaminoheptanedioate + Acetate  (cytosol)
   Genes: 1068614.3.2635_17.peg

17. diaminopimelate epimerase, EC 5.1.1.7
   LL-2,6-Diaminoheptanedioate <-> meso-2,6-Diaminoheptanedioate  (cytosol)
   Genes: EUHG_RS12665 or WP_001160654.1

18. diaminopimelate decarboxylase, EC 4.1.1.20
   meso-2,6-Diaminoheptanedioate + H+ -> CO2 + L-lysine  (cytosol)
   Genes: 1068614.3.766_21.peg

19. HMR 6975, EC 2.1.1.43
   S-Adenosyl-L-methionine + Peptidyl-L-lysine -> Protein N6-Methyl-L-Lysine + S-Adenosyl-L-homocysteine  (cytosol)
   Genes: EUHG_RS21195

20. S-Adenosyl-L-Methionine:Cytochrome-C-L-Lysine N6-Methyltransferase, EC 2.1.1.43
   Protein N6-Methyl-L-Lysine + S-Adenosyl-L-methionine -> Protein N6,N6-dimethyl-L-lysine + S-Adenosyl-L-homocysteine  (cytosol)
   Genes: EUHG_RS21195

21. succinyl-diaminopimelate desuccinylase, EC 3.5.1.18
   H2O + N-Succinyl-LL-2,6-diaminoheptanedioate -> LL-2,6-Diaminoheptanedioate + Succinate  (cytosol)
   Genes: 1068614.3.1089.peg

Subsystem: Lysine metabolism